Tyrosine, Tryptophan, and Phenylalanine Metabolism in Escherichia coli str. K-12 substr. MG1655
Subsystem of iJO1366 (opencobra/m_model_collection), a genome-scale metabolic model of Escherichia coli str. K-12 substr. MG1655. It holds 23 reactions and 24 genes.
The model file names no subsystems; reactions are grouped by the subsystem or pathway that their identifiers have in BiGG, VMH, KEGG or MetaCyc, so a group may be only a fragment of its pathway.

1. 3-deoxy-D-arabino-heptulosonate 7-phosphate synthetase, EC 2.5.1.54
   D-Erythrose 4-phosphate + H2O + Phosphoenolpyruvate → Phosphate + 2-Dehydro-3-deoxy-D-arabino-heptonate 7-phosphate  (cytoplasm)
   Genes: aroF or aroG or aroH

2. 3-dehydroquinate synthase, EC 4.2.3.4
   2-Dehydro-3-deoxy-D-arabino-heptonate 7-phosphate → Phosphate + 3-Dehydroquinate  (cytoplasm)
   Genes: aroB

3. 3-dehydroquinate dehydratase, irreversible, EC 4.2.1.10
   3-Dehydroquinate → H2O + 3-Dehydroshikimate  (cytoplasm)
   Genes: aroD

4. shikimate dehydrogenase, EC 1.1.1.25, 1.1.1.282
   NADPH + H+ + 3-Dehydroshikimate ⇌ NADP+ + Shikimate  (cytoplasm)
   Genes: ydiB or aroE

5. shikimate kinase, EC 2.7.1.71
   ATP + Shikimate → H+ + Shikimate 5-phosphate + ADP  (cytoplasm)
   Genes: aroK or aroL

6. 3-phosphoshikimate 1-carboxyvinyltransferase, EC 2.5.1.19
   Phosphoenolpyruvate + Shikimate 5-phosphate ⇌ 5-O-(1-Carboxyvinyl)-3-phosphoshikimate + Phosphate  (cytoplasm)
   Genes: aroA

7. chorismate synthase, EC 4.2.3.5
   5-O-(1-Carboxyvinyl)-3-phosphoshikimate → Phosphate + chorismate  (cytoplasm)
   Genes: aroC

8. anthranilate synthase, EC 4.1.3.27
   chorismate + L-Glutamine → L-Glutamate + Pyruvate + H+ + Anthranilate  (cytoplasm)
   Genes: trpD and trpE

9. acetyl-CoA:anthranilate acetyltransferase
   Acetyl-CoA + Anthranilate → N-Acetylanthranilate + CoA  (cytoplasm)
   Genes: nhoA

10. anthranilate phosphoribosyltransferase, EC 2.4.2.18
   5-Phospho-alpha-D-ribose 1-diphosphate + Anthranilate → Diphosphate + N-(5-Phospho-D-ribosyl)anthranilate  (cytoplasm)
   Genes: trpD

11. phosphoribosylanthranilate isomerase (irreversible), EC 5.3.1.24
   N-(5-Phospho-D-ribosyl)anthranilate → 1-(2-Carboxyphenylamino)-1-deoxy-D-ribulose 5-phosphate  (cytoplasm)
   Genes: trpC

12. indole-3-glycerol-phosphate synthase, EC 4.1.1.48
   H+ + 1-(2-Carboxyphenylamino)-1-deoxy-D-ribulose 5-phosphate → H2O + C'-(3-Indolyl)-glycerol 3-phosphate + CO2  (cytoplasm)
   Genes: trpC

13. tryptophan synthase (indoleglycerol phosphate), EC 4.2.1.20
   L-Serine + C'-(3-Indolyl)-glycerol 3-phosphate → H2O + L-Tryptophan + Glyceraldehyde 3-phosphate  (cytoplasm)
   Genes: trpA and trpB

14. Tryptophanase (L-tryptophan), EC 4.1.99.1
   H2O + L-Tryptophan ⇌ Pyruvate + Ammonium + Indole  (cytoplasm)
   Genes: tnaA

15. tryptophan synthase (indole), EC 4.2.1.122, 4.2.1.20
   L-Serine + Indole → H2O + L-Tryptophan  (cytoplasm)
   Genes: trpA and trpB

16. tryptophan synthase (indoleglycerol phosphate), EC 4.1.2.8, 4.2.1.20
   C'-(3-Indolyl)-glycerol 3-phosphate → Indole + Glyceraldehyde 3-phosphate  (cytoplasm)
   Genes: trpA and trpB

17. phenylalanine transaminase, EC 2.6.1.1, 2.6.1.5, 2.6.1.57
   2-Oxoglutarate + L-Phenylalanine ⇌ L-Glutamate + Phenylpyruvate  (cytoplasm)
   Genes: tyrB or aspC or ilvE

18. tyrosine transaminase, EC 2.6.1.1, 2.6.1.5, 2.6.1.57
   2-Oxoglutarate + L-Tyrosine ⇌ L-Glutamate + 3-(4-Hydroxyphenyl)pyruvate  (cytoplasm)
   Genes: tyrB or aspC

19. chorismate mutase, EC 5.4.99.5
   chorismate → Prephenate  (cytoplasm)
   Genes: pheA or tyrA

20. prephenate dehydrogenase, EC 1.3.1.12
   NAD+ + Prephenate → CO2 + 3-(4-Hydroxyphenyl)pyruvate + NADH  (cytoplasm)
   Genes: tyrA

21. prephenate dehydratase, EC 4.2.1.51, 4.2.1.91
   H+ + Prephenate → H2O + CO2 + Phenylpyruvate  (cytoplasm)
   Genes: pheA

22. Quinate dehydrogenase, EC 1.1.1.24, 1.1.1.282
   NAD+ + Quinate ⇌ 3-Dehydroquinate + 2 H+ + NADH  (cytoplasm)
   Genes: ydiB

23. phospho-L-tyrosine phosphatase (periplasmic)
   H2O + Phosphotyrosine → Phosphate + L-Tyrosine  (periplasm)
   Genes: aphA